Macromolecule biosynthesis in Listeria monocytogenes J0161
Subsystem of Listeria_monocytogenes_J0161_SEED_model (yw595/SEED), a genome-scale metabolic model of Listeria monocytogenes J0161. It holds 3 reactions and 122 genes.

- -> Protein biosynthesis in the cytosol. Protein biosynthesis, encoded by (peg.1891 and peg.431 and peg.432 and peg.2072 and peg.427 and peg.417 and peg.990 and peg.429 and peg.2349 and peg.433 and peg.419 and peg.418 and peg.104 and peg.2565 and peg.1312 and peg.2774 and peg.2348 and peg.1292 and peg.391 and peg.423 and peg.728 and peg.1215 and peg.440 and peg.789 and peg.822 and peg.434 and peg.1269 and peg.450 and peg.25 and peg.2017 and peg.420 and peg.451 and peg.1001 and peg.18 and peg.1505 and peg.932 and peg.1504 and peg.650 and peg.416 and peg.1205 and peg.2070 and peg.424 and peg.425 and peg.230 and peg.390 and peg.864 and peg.1054 and peg.730 and peg.421 and peg.430 and peg.426 and peg.3159 and peg.1270 and peg.1254 and peg.988 and peg.1304 and peg.3161 and peg.1000 and peg.428 and peg.1067 and peg.422 and peg.415 and peg.1227 and peg.1204 and peg.793 and peg.2079 and peg.1002 and peg.414 and peg.922 and peg.1509 and peg.995 and peg.1519 and peg.442 and peg.1290 and peg.438 and peg.439 and peg.3160) or (peg.1891 and peg.431 and peg.432 and peg.2072 and peg.427 and peg.417 and peg.990 and peg.429 and peg.2349 and peg.433 and peg.419 and peg.418 and peg.104 and peg.2565 and peg.1312 and peg.2774 and peg.2348 and peg.1292 and peg.391 and peg.423 and peg.728 and peg.1215 and peg.440 and peg.789 and peg.822 and peg.434 and peg.1269 and peg.450 and peg.25 and peg.2017 and peg.420 and peg.451 and peg.1001 and peg.18 and peg.1505 and peg.261 and peg.1504 and peg.650 and peg.416 and peg.1205 and peg.2070 and peg.424 and peg.425 and peg.230 and peg.390 and peg.864 and peg.1054 and peg.730 and peg.421 and peg.430 and peg.426 and peg.3159 and peg.1270 and peg.1254 and peg.988 and peg.1304 and peg.3161 and peg.1000 and peg.428 and peg.1067 and peg.422 and peg.415 and peg.1227 and peg.1204 and peg.793 and peg.2079 and peg.1002 and peg.414 and peg.922 and peg.1509 and peg.995 and peg.1519 and peg.442 and peg.1290 and peg.438 and peg.439 and peg.3160) or (peg.1891 and peg.431 and peg.432 and peg.2072 and peg.427 and peg.417 and peg.990 and peg.429 and peg.2349 and peg.433 and peg.419 and peg.418 and peg.104 and peg.2565 and peg.1312 and peg.2774 and peg.2348 and peg.1292 and peg.391 and peg.423 and peg.728 and peg.1215 and peg.440 and peg.789 and peg.822 and peg.434 and peg.1269 and peg.450 and peg.25 and peg.2017 and peg.420 and peg.451 and peg.1001 and peg.18 and peg.1505 and peg.932 and peg.1504 and peg.650 and peg.416 and peg.1205 and peg.2070 and peg.424 and peg.425 and peg.230 and peg.390 and peg.864 and peg.1054 and peg.730 and peg.421 and peg.430 and peg.426 and peg.3159 and peg.1270 and peg.1254 and peg.988 and peg.1304 and peg.3161 and peg.1000 and peg.87 and peg.1067 and peg.422 and peg.415 and peg.1227 and peg.1204 and peg.793 and peg.2079 and peg.1002 and peg.414 and peg.922 and peg.1509 and peg.995 and peg.1519 and peg.442 and peg.1290 and peg.438 and peg.439 and peg.3160) or (peg.1891 and peg.431 and peg.432 and peg.2072 and peg.427 and peg.417 and peg.990 and peg.429 and peg.2349 and peg.433 and peg.419 and peg.418 and peg.104 and peg.2565 and peg.1312 and peg.2774 and peg.2348 and peg.1292 and peg.391 and peg.423 and peg.728 and peg.1215 and peg.440 and peg.789 and peg.822 and peg.434 and peg.1269 and peg.450 and peg.25 and peg.2017 and peg.420 and peg.451 and peg.1001 and peg.18 and peg.1505 and peg.261 and peg.1504 and peg.650 and peg.416 and peg.1205 and peg.2070 and peg.424 and peg.425 and peg.230 and peg.390 and peg.864 and peg.1054 and peg.730 and peg.421 and peg.430 and peg.426 and peg.3159 and peg.1270 and peg.1254 and peg.988 and peg.1304 and peg.3161 and peg.1000 and peg.87 and peg.1067 and peg.422 and peg.415 and peg.1227 and peg.1204 and peg.793 and peg.2079 and peg.1002 and peg.414 and peg.922 and peg.1509 and peg.995 and peg.1519 and peg.442 and peg.1290 and peg.438 and peg.439 and peg.3160) or (peg.1891 and peg.431 and peg.432 and peg.2072 and peg.427 and peg.417 and peg.990 and peg.429 and peg.2349 and peg.433 and peg.419 and peg.418 and peg.104 and peg.2565 and peg.1312 and peg.2774 and peg.2348 and peg.1292 and peg.391 and peg.423 and peg.728 and peg.1215 and peg.440 and peg.789 and peg.822 and peg.434 and peg.1269 and peg.450 and peg.25 and peg.2017 and peg.420 and peg.451 and peg.1001 and peg.18 and peg.1505 and peg.932 and peg.1504 and peg.650 and peg.416 and peg.1205 and peg.2070 and peg.424 and peg.425 and peg.230 and peg.390 and peg.864 and peg.1054 and peg.730 and peg.421 and peg.430 and peg.426 and peg.3159 and peg.1270 and peg.1254 and peg.988 and peg.1304 and peg.3161 and peg.1000 and peg.428 and peg.1067 and peg.422 and peg.415 and peg.1227 and peg.1204 and peg.793 and peg.2079 and peg.1002 and peg.414 and peg.922 and peg.1509 and peg.1072 and peg.1519 and peg.442 and peg.1290 and peg.438 and peg.439 and peg.3160) or (peg.1891 and peg.431 and peg.432 and peg.2072 and peg.427 and peg.417 and peg.990 and peg.429 and peg.2349 and peg.433 and peg.419 and peg.418 and peg.104 and peg.2565 and peg.1312 and peg.2774 and peg.2348 and peg.1292 and peg.391 and peg.423 and peg.728 and peg.1215 and peg.440 and peg.789 and peg.822 and peg.434 and peg.1269 and peg.450 and peg.25 and peg.2017 and peg.420 and peg.451 and peg.1001 and peg.18 and peg.1505 and peg.261 and peg.1504 and peg.650 and peg.416 and peg.1205 and peg.2070 and peg.424 and peg.425 and peg.230 and peg.390 and peg.864 and peg.1054 and peg.730 and peg.421 and peg.430 and peg.426 and peg.3159 and peg.1270 and peg.1254 and peg.988 and peg.1304 and peg.3161 and peg.1000 and peg.428 and peg.1067 and peg.422 and peg.415 and peg.1227 and peg.1204 and peg.793 and peg.2079 and peg.1002 and peg.414 and peg.922 and peg.1509 and peg.1072 and peg.1519 and peg.442 and peg.1290 and peg.438 and peg.439 and peg.3160) or (peg.1891 and peg.431 and peg.432 and peg.2072 and peg.427 and peg.417 and peg.990 and peg.429 and peg.2349 and peg.433 and peg.419 and peg.418 and peg.104 and peg.2565 and peg.1312 and peg.2774 and peg.2348 and peg.1292 and peg.391 and peg.423 and peg.728 and peg.1215 and peg.440 and peg.789 and peg.822 and peg.434 and peg.1269 and peg.450 and peg.25 and peg.2017 and peg.420 and peg.451 and peg.1001 and peg.18 and peg.1505 and peg.932 and peg.1504 and peg.650 and peg.416 and peg.1205 and peg.2070 and peg.424 and peg.425 and peg.230 and peg.390 and peg.864 and peg.1054 and peg.730 and peg.421 and peg.430 and peg.426 and peg.3159 and peg.1270 and peg.1254 and peg.988 and peg.1304 and peg.3161 and peg.1000 and peg.87 and peg.1067 and peg.422 and peg.415 and peg.1227 and peg.1204 and peg.793 and peg.2079 and peg.1002 and peg.414 and peg.922 and peg.1509 and peg.1072 and peg.1519 and peg.442 and peg.1290 and peg.438 and peg.439 and peg.3160) or (peg.1891 and peg.431 and peg.432 and peg.2072 and peg.427 and peg.417 and peg.990 and peg.429 and peg.2349 and peg.433 and peg.419 and peg.418 and peg.104 and peg.2565 and peg.1312 and peg.2774 and peg.2348 and peg.1292 and peg.391 and peg.423 and peg.728 and peg.1215 and peg.440 and peg.789 and peg.822 and peg.434 and peg.1269 and peg.450 and peg.25 and peg.2017 and peg.420 and peg.451 and peg.1001 and peg.18 and peg.1505 and peg.261 and peg.1504 and peg.650 and peg.416 and peg.1205 and peg.2070 and peg.424 and peg.425 and peg.230 and peg.390 and peg.864 and peg.1054 and peg.730 and peg.421 and peg.430 and peg.426 and peg.3159 and peg.1270 and peg.1254 and peg.988 and peg.1304 and peg.3161 and peg.1000 and peg.87 and peg.1067 and peg.422 and peg.415 and peg.1227 and peg.1204 and peg.793 and peg.2079 and peg.1002 and peg.414 and peg.922 and peg.1509 and peg.1072 and peg.1519 and peg.442 and peg.1290 and peg.438 and peg.439 and peg.3160).
- -> DNA replication in the cytosol. DNA replication, encoded by (peg.2024 and peg.1055 and peg.2019 and peg.2020 and peg.26 and peg.2080 and peg.1228 and peg.2590 and peg.2287 and peg.3164 and peg.143 and peg.2274 and peg.159 and peg.1531 and peg.692 and peg.3163 and peg.2025 and peg.1201 and peg.1313 and peg.5 and peg.2276) or (peg.2024 and peg.1056 and peg.2019 and peg.2020 and peg.26 and peg.2080 and peg.1228 and peg.2590 and peg.2287 and peg.3164 and peg.143 and peg.2274 and peg.159 and peg.1531 and peg.692 and peg.3163 and peg.2025 and peg.1201 and peg.1313 and peg.5 and peg.2276) or (peg.2024 and peg.1057 and peg.2019 and peg.2020 and peg.26 and peg.2080 and peg.1228 and peg.2590 and peg.2287 and peg.3164 and peg.143 and peg.2274 and peg.159 and peg.1531 and peg.692 and peg.3163 and peg.2025 and peg.1201 and peg.1313 and peg.5 and peg.2276) or (peg.2024 and peg.817 and peg.2019 and peg.2020 and peg.26 and peg.2080 and peg.1228 and peg.2590 and peg.2287 and peg.3164 and peg.143 and peg.2274 and peg.159 and peg.1531 and peg.692 and peg.3163 and peg.2025 and peg.1201 and peg.1313 and peg.5 and peg.2276) or (peg.2024 and peg.1327 and peg.2019 and peg.2020 and peg.26 and peg.2080 and peg.1228 and peg.2590 and peg.2287 and peg.3164 and peg.143 and peg.2274 and peg.159 and peg.1531 and peg.692 and peg.3163 and peg.2025 and peg.1201 and peg.1313 and peg.5 and peg.2276) or (peg.2024 and peg.1055 and peg.2019 and peg.2020 and peg.26 and peg.2080 and peg.1228 and peg.2071 and peg.160 and peg.2287 and peg.3164 and peg.143 and peg.2274 and peg.159 and peg.1531 and peg.692 and peg.3163 and peg.2025 and peg.1201 and peg.1313 and peg.5 and peg.2276) or (peg.2024 and peg.1056 and peg.2019 and peg.2020 and peg.26 and peg.2080 and peg.1228 and peg.2071 and peg.160 and peg.2287 and peg.3164 and peg.143 and peg.2274 and peg.159 and peg.1531 and peg.692 and peg.3163 and peg.2025 and peg.1201 and peg.1313 and peg.5 and peg.2276) or (peg.2024 and peg.1057 and peg.2019 and peg.2020 and peg.26 and peg.2080 and peg.1228 and peg.2071 and peg.160 and peg.2287 and peg.3164 and peg.143 and peg.2274 and peg.159 and peg.1531 and peg.692 and peg.3163 and peg.2025 and peg.1201 and peg.1313 and peg.5 and peg.2276) or (peg.2024 and peg.817 and peg.2019 and peg.2020 and peg.26 and peg.2080 and peg.1228 and peg.2071 and peg.160 and peg.2287 and peg.3164 and peg.143 and peg.2274 and peg.159 and peg.1531 and peg.692 and peg.3163 and peg.2025 and peg.1201 and peg.1313 and peg.5 and peg.2276) or (peg.2024 and peg.1327 and peg.2019 and peg.2020 and peg.26 and peg.2080 and peg.1228 and peg.2071 and peg.160 and peg.2287 and peg.3164 and peg.143 and peg.2274 and peg.159 and peg.1531 and peg.692 and peg.3163 and peg.2025 and peg.1201 and peg.1313 and peg.5 and peg.2276) or (peg.2024 and peg.1055 and peg.2019 and peg.2020 and peg.26 and peg.2080 and peg.1228 and peg.2590 and peg.2287 and peg.3165 and peg.143 and peg.2274 and peg.159 and peg.1531 and peg.692 and peg.3163 and peg.2025 and peg.1201 and peg.1313 and peg.5 and peg.2276) or (peg.2024 and peg.1056 and peg.2019 and peg.2020 and peg.26 and peg.2080 and peg.1228 and peg.2590 and peg.2287 and peg.3165 and peg.143 and peg.2274 and peg.159 and peg.1531 and peg.692 and peg.3163 and peg.2025 and peg.1201 and peg.1313 and peg.5 and peg.2276) or (peg.2024 and peg.1057 and peg.2019 and peg.2020 and peg.26 and peg.2080 and peg.1228 and peg.2590 and peg.2287 and peg.3165 and peg.143 and peg.2274 and peg.159 and peg.1531 and peg.692 and peg.3163 and peg.2025 and peg.1201 and peg.1313 and peg.5 and peg.2276) or (peg.2024 and peg.817 and peg.2019 and peg.2020 and peg.26 and peg.2080 and peg.1228 and peg.2590 and peg.2287 and peg.3165 and peg.143 and peg.2274 and peg.159 and peg.1531 and peg.692 and peg.3163 and peg.2025 and peg.1201 and peg.1313 and peg.5 and peg.2276) or (peg.2024 and peg.1327 and peg.2019 and peg.2020 and peg.26 and peg.2080 and peg.1228 and peg.2590 and peg.2287 and peg.3165 and peg.143 and peg.2274 and peg.159 and peg.1531 and peg.692 and peg.3163 and peg.2025 and peg.1201 and peg.1313 and peg.5 and peg.2276) or (peg.2024 and peg.1055 and peg.2019 and peg.2020 and peg.26 and peg.2080 and peg.1228 and peg.2071 and peg.160 and peg.2287 and peg.3165 and peg.143 and peg.2274 and peg.159 and peg.1531 and peg.692 and peg.3163 and peg.2025 and peg.1201 and peg.1313 and peg.5 and peg.2276) or (peg.2024 and peg.1056 and peg.2019 and peg.2020 and peg.26 and peg.2080 and peg.1228 and peg.2071 and peg.160 and peg.2287 and peg.3165 and peg.143 and peg.2274 and peg.159 and peg.1531 and peg.692 and peg.3163 and peg.2025 and peg.1201 and peg.1313 and peg.5 and peg.2276) or (peg.2024 and peg.1057 and peg.2019 and peg.2020 and peg.26 and peg.2080 and peg.1228 and peg.2071 and peg.160 and peg.2287 and peg.3165 and peg.143 and peg.2274 and peg.159 and peg.1531 and peg.692 and peg.3163 and peg.2025 and peg.1201 and peg.1313 and peg.5 and peg.2276) or (peg.2024 and peg.817 and peg.2019 and peg.2020 and peg.26 and peg.2080 and peg.1228 and peg.2071 and peg.160 and peg.2287 and peg.3165 and peg.143 and peg.2274 and peg.159 and peg.1531 and peg.692 and peg.3163 and peg.2025 and peg.1201 and peg.1313 and peg.5 and peg.2276) or (peg.2024 and peg.1327 and peg.2019 and peg.2020 and peg.26 and peg.2080 and peg.1228 and peg.2071 and peg.160 and peg.2287 and peg.3165 and peg.143 and peg.2274 and peg.159 and peg.1531 and peg.692 and peg.3163 and peg.2025 and peg.1201 and peg.1313 and peg.5 and peg.2276) or (peg.2024 and peg.1055 and peg.2019 and peg.2020 and peg.26 and peg.2080 and peg.1228 and peg.2590 and peg.2287 and peg.3164 and peg.143 and peg.2275 and peg.159 and peg.1531 and peg.692 and peg.3163 and peg.2025 and peg.1201 and peg.1313 and peg.5 and peg.2276) or (peg.2024 and peg.1056 and peg.2019 and peg.2020 and peg.26 and peg.2080 and peg.1228 and peg.2590 and peg.2287 and peg.3164 and peg.143 and peg.2275 and peg.159 and peg.1531 and peg.692 and peg.3163 and peg.2025 and peg.1201 and peg.1313 and peg.5 and peg.2276) or (peg.2024 and peg.1057 and peg.2019 and peg.2020 and peg.26 and peg.2080 and peg.1228 and peg.2590 and peg.2287 and peg.3164 and peg.143 and peg.2275 and peg.159 and peg.1531 and peg.692 and peg.3163 and peg.2025 and peg.1201 and peg.1313 and peg.5 and peg.2276) or (peg.2024 and peg.817 and peg.2019 and peg.2020 and peg.26 and peg.2080 and peg.1228 and peg.2590 and peg.2287 and peg.3164 and peg.143 and peg.2275 and peg.159 and peg.1531 and peg.692 and peg.3163 and peg.2025 and peg.1201 and peg.1313 and peg.5 and peg.2276) or (peg.2024 and peg.1327 and peg.2019 and peg.2020 and peg.26 and peg.2080 and peg.1228 and peg.2590 and peg.2287 and peg.3164 and peg.143 and peg.2275 and peg.159 and peg.1531 and peg.692 and peg.3163 and peg.2025 and peg.1201 and peg.1313 and peg.5 and peg.2276) or (peg.2024 and peg.1055 and peg.2019 and peg.2020 and peg.26 and peg.2080 and peg.1228 and peg.2071 and peg.160 and peg.2287 and peg.3164 and peg.143 and peg.2275 and peg.159 and peg.1531 and peg.692 and peg.3163 and peg.2025 and peg.1201 and peg.1313 and peg.5 and peg.2276) or (peg.2024 and peg.1056 and peg.2019 and peg.2020 and peg.26 and peg.2080 and peg.1228 and peg.2071 and peg.160 and peg.2287 and peg.3164 and peg.143 and peg.2275 and peg.159 and peg.1531 and peg.692 and peg.3163 and peg.2025 and peg.1201 and peg.1313 and peg.5 and peg.2276) or (peg.2024 and peg.1057 and peg.2019 and peg.2020 and peg.26 and peg.2080 and peg.1228 and peg.2071 and peg.160 and peg.2287 and peg.3164 and peg.143 and peg.2275 and peg.159 and peg.1531 and peg.692 and peg.3163 and peg.2025 and peg.1201 and peg.1313 and peg.5 and peg.2276) or (peg.2024 and peg.817 and peg.2019 and peg.2020 and peg.26 and peg.2080 and peg.1228 and peg.2071 and peg.160 and peg.2287 and peg.3164 and peg.143 and peg.2275 and peg.159 and peg.1531 and peg.692 and peg.3163 and peg.2025 and peg.1201 and peg.1313 and peg.5 and peg.2276) or (peg.2024 and peg.1327 and peg.2019 and peg.2020 and peg.26 and peg.2080 and peg.1228 and peg.2071 and peg.160 and peg.2287 and peg.3164 and peg.143 and peg.2275 and peg.159 and peg.1531 and peg.692 and peg.3163 and peg.2025 and peg.1201 and peg.1313 and peg.5 and peg.2276) or (peg.2024 and peg.1055 and peg.2019 and peg.2020 and peg.26 and peg.2080 and peg.1228 and peg.2590 and peg.2287 and peg.3165 and peg.143 and peg.2275 and peg.159 and peg.1531 and peg.692 and peg.3163 and peg.2025 and peg.1201 and peg.1313 and peg.5 and peg.2276) or (peg.2024 and peg.1056 and peg.2019 and peg.2020 and peg.26 and peg.2080 and peg.1228 and peg.2590 and peg.2287 and peg.3165 and peg.143 and peg.2275 and peg.159 and peg.1531 and peg.692 and peg.3163 and peg.2025 and peg.1201 and peg.1313 and peg.5 and peg.2276) or (peg.2024 and peg.1057 and peg.2019 and peg.2020 and peg.26 and peg.2080 and peg.1228 and peg.2590 and peg.2287 and peg.3165 and peg.143 and peg.2275 and peg.159 and peg.1531 and peg.692 and peg.3163 and peg.2025 and peg.1201 and peg.1313 and peg.5 and peg.2276) or (peg.2024 and peg.817 and peg.2019 and peg.2020 and peg.26 and peg.2080 and peg.1228 and peg.2590 and peg.2287 and peg.3165 and peg.143 and peg.2275 and peg.159 and peg.1531 and peg.692 and peg.3163 and peg.2025 and peg.1201 and peg.1313 and peg.5 and peg.2276) or (peg.2024 and peg.1327 and peg.2019 and peg.2020 and peg.26 and peg.2080 and peg.1228 and peg.2590 and peg.2287 and peg.3165 and peg.143 and peg.2275 and peg.159 and peg.1531 and peg.692 and peg.3163 and peg.2025 and peg.1201 and peg.1313 and peg.5 and peg.2276) or (peg.2024 and peg.1055 and peg.2019 and peg.2020 and peg.26 and peg.2080 and peg.1228 and peg.2071 and peg.160 and peg.2287 and peg.3165 and peg.143 and peg.2275 and peg.159 and peg.1531 and peg.692 and peg.3163 and peg.2025 and peg.1201 and peg.1313 and peg.5 and peg.2276) or (peg.2024 and peg.1056 and peg.2019 and peg.2020 and peg.26 and peg.2080 and peg.1228 and peg.2071 and peg.160 and peg.2287 and peg.3165 and peg.143 and peg.2275 and peg.159 and peg.1531 and peg.692 and peg.3163 and peg.2025 and peg.1201 and peg.1313 and peg.5 and peg.2276) or (peg.2024 and peg.1057 and peg.2019 and peg.2020 and peg.26 and peg.2080 and peg.1228 and peg.2071 and peg.160 and peg.2287 and peg.3165 and peg.143 and peg.2275 and peg.159 and peg.1531 and peg.692 and peg.3163 and peg.2025 and peg.1201 and peg.1313 and peg.5 and peg.2276) or (peg.2024 and peg.817 and peg.2019 and peg.2020 and peg.26 and peg.2080 and peg.1228 and peg.2071 and peg.160 and peg.2287 and peg.3165 and peg.143 and peg.2275 and peg.159 and peg.1531 and peg.692 and peg.3163 and peg.2025 and peg.1201 and peg.1313 and peg.5 and peg.2276) or (peg.2024 and peg.1327 and peg.2019 and peg.2020 and peg.26 and peg.2080 and peg.1228 and peg.2071 and peg.160 and peg.2287 and peg.3165 and peg.143 and peg.2275 and peg.159 and peg.1531 and peg.692 and peg.3163 and peg.2025 and peg.1201 and peg.1313 and peg.5 and peg.2276).
- -> RNA transcription in the cytosol. RNA transcription, encoded by peg.1200 and peg.1017 and peg.1016 and peg.1262 and peg.488 and peg.487 and peg.1514 and peg.6 and peg.1059 and peg.113 and peg.2016 and peg.441 and peg.1363.